Calvin-Benson-Bassham cycle in Coprobacillus cateniformis
Subsystem of Generated by homology with MetaCyc database (JunGeng/Microbiota-D3), a genome-scale metabolic model of Coprobacillus cateniformis. It holds 7 reactions and 8 genes.

1. fructose-bisphosphate aldolase;fructose-1,6-bisphosphate aldolase;D-fructose-1,6-bisphosphate D-glyceraldehyde-3-phosphate-lyase (glycerone-phosphate-forming);fructose bisphosphate aldolase;D-fructose 1,6-bisphosphate aldolase, EC 4.1.2.13
   beta-D-fructose 1,6-bisphosphate ⇌ glycerone phosphate + D-glyceraldehyde 3-phosphate  (system)
   Genes: fba [WP_008787458.1]

2. triose phosphate isomerase;D-glyceraldehyde-3-phosphate aldose-ketose-isomerase;triosephosphate isomerase;triose-phosphate isomerase, EC 5.3.1.1
   D-glyceraldehyde 3-phosphate ⇌ glycerone phosphate  (system)
   Genes: tpiA [WP_008790065.1]

3. transketolase;D-fructose 6-phosphate:D-glyceraldehyde-3-phosphate glycolaldehydetransferase, EC 2.2.1.1
   D-erythrose 4-phosphate + D-xylulose 5-phosphate ⇌ beta-D-fructofuranose 6-phosphate + D-glyceraldehyde 3-phosphate  (system)
   Genes: HMPREF0273_RS0108210 [WP_008787222.1] or tkt [WP_008789641.1] or HMPREF0273_RS0109170 [WP_008790671.1]

4. transketolase;sedoheptulose-7-phosphate:D-glyceraldehyde-3-phosphate glycoaldehyde transferase, EC 2.2.1.1
   Sedoheptulose7-phosphate + D-glyceraldehyde 3-phosphate ⇌ ribose-5-phosphate + D-xylulose 5-phosphate  (system)
   Genes: HMPREF0273_RS0108210 [WP_008787222.1] or tkt [WP_008789641.1] or HMPREF0273_RS0109170 [WP_008790671.1]

5. ribose-5-phosphate isomerase;ribose-5-phosphate isomerase A;ribose 5-phosphate isomerase, EC 5.3.1.6
   ribose-5-phosphate ⇌ D-ribulose 5-phosphate  (system)
   Genes: rpiB [WP_008788994.1]

6. ribulose-phosphate 3-epimerase;ribulose phosphate 3-epimerase;pentose-5-phosphate 3-epimerase, EC 5.1.3.1
   D-ribulose 5-phosphate ⇌ D-xylulose 5-phosphate  (system)
   Genes: rpe [WP_008789820.1]

7. phosphoglycerate kinase;3-phosphoglycerate kinase, EC 2.7.2.3
   ATP + 3-phospho-D-glycerate ⇌ ADP + 3-phospho-D-glyceroyl-phosphate  (system)
   Genes: HMPREF0273_RS0113130 [WP_008790066.1]